One subsystem of 471876.6 (emmamglass/Bacterial_Pathogens_GENRE_Database), a genome-scale metabolic model of Streptococcus pyogenes NZ131: 12 reactions and 9 genes.
The model file names no subsystems; reactions are grouped by the subsystem or pathway that their identifiers have in BiGG, VMH, KEGG or MetaCyc, so a group may be only a fragment of its pathway.
The model names genes by KEGG entries, such as stg:MGAS15252_1521. These are probably homologs, not this organism's own genes.

- CTP + 1,2-diacyl-sn-glycerol 3-phosphate <=> PPi + CDP-diacylglycerol in the cytosol. CTP:phosphatidate cytidyltransferase (EC 2.7.7.41), encoded by stg:MGAS15252_1521.
- Glycerol-3-phosphate + CDP-diacylglycerol <=> Phosphatidylglycerophosphate + CMP + H+ in the cytosol. CDPdiacylglycerol:sn-glycerol-3-phosphate 3-phosphatidyltransferase (EC 2.7.8.5), encoded by spy:SPy_2196.
- H2O + Phosphatidylglycerophosphate <=> Phosphate + Phosphatidylglycerol in the cytosol. Phosphatidylglycerophosphate phosphohydrolase (EC 3.1.3.27), encoded by spi:MGAS10750_Spy1619 or bpu:BPUM_2891.
- 2 Phosphatidylglycerol <=> Glycerol + Cardiolipin in the cytosol. cardiolipin synthase (EC 2.7.8.-), encoded by spz:M5005_Spy0926.
- Glycerophosphoethanolamine + H2O => Aminoethanol + H+ + Glycerol-3-phosphate in the cytosol. Glycerophosphodiester phosphodiesterase (Glycerophosphoethanolamine) (EC 3.1.4.2, 3.1.4.46), encoded by soz:Spy49_0658.
- NAD + Glycerol-3-phosphate <=> NADH + H+ + Glycerone-phosphate in the cytosol. 1.1.1.8-RXN (EC 1.1.1.94), encoded by spy:SPy_0226.
- NADP + Glycerol-3-phosphate <=> NADPH + H+ + Glycerone-phosphate in the cytosol. Glycerol-3-Phosphate Dehydrogenase (Nad(P)+)-(Nadp) (EC 1.1.1.94), encoded by spy:SPy_0226.
- O2 + Glycerol-3-phosphate => H2O2 + Glycerone-phosphate in the cytosol. Glycerol-3-Phosphate Oxidase (EC 1.1.3.21), encoded by soz:Spy49_1306c.
- CTP + Glycerol-3-phosphate <=> CDPglycerol + PPi in the cytosol. CTP:sn-glycerol-3-phosphate cytidylyltransferase (EC 2.7.7.39), no gene assigned.
- Glycerophosphocholine + H2O => Choline + H+ + Glycerol-3-phosphate in the cytosol. Sn-Glycero-3-Phosphocholine Glycerophosphohydrolase (EC 3.1.4.2, 3.1.4.46), encoded by soz:Spy49_0658.
- ps_BS + H+ <=> Phosphatidylethanolamine + CO2 in the cytosol. Phsophatidyl-L-serine carboxy-lyase (EC 4.1.1.65), encoded by lbj:LBJ_1632.
- (2S)-2,3-bis{[(3R,7R,11R)-3,7,11,15-tetramethylhexadecyl]oxy}propyl phosphate + A <=> 2,3-Bis-O-(geranylgeranyl)glycerol 1-phosphate + AH2 in the cytosol. 2,3-bis-(O-phytanyl)-sn-glycerol 1-phosphate:acceptor oxidoreductase (EC 1.3.99.34), no gene assigned.

Subsystem: Glycerophospholipid metabolism